Path2Models BMID000000140293: Xylene degradation
Organism: Cellvibrio japonicus (strain Ueda107)
3 reactions and 3 genes.
The model assigns no subsystems; reactions are grouped by the KEGG pathway of their KEGG reaction, so a group may be only a fragment of its pathway. Arrows are two-way because the pipeline did not curate directions.

1. acetaldehyde:NAD+ oxidoreductase (CoA-acetylating) (MNXR353_i), EC 1.2.1.10
   H(+) + NADH(2-) + acetyl-CoA(4-) <=> CoA + acetaldehyde + NAD(+)  (intracellular)
   Genes: CJA_1528 or MetaCyc_GHIT_1685_MONOMER or MetaCyc_GHIT_1522_MONOMER

2. R05297 (MNXR55808_i), EC 4.2.1.132, 4.2.1.80
   2-Hydroxy-cis-hex-2,4-dienoate + H2O <=> 4-hydroxy-2-oxohexanoate  (intracellular)

3. R05298 (MNXR2998_i), EC 4.1.3.-, 4.1.3.39
   pyruvate + propanal <=> 4-hydroxy-2-oxohexanoate  (intracellular)